reductive acetyl coenzyme A pathway I (homoacetogenic bacteria) in an organism or community that the file does not name
Subsystem of GCA_900106755.1 (dienerlab/2026_strain_course), a genome-scale metabolic model of an organism or community that the file does not name. It holds 3 reactions and 2 genes.

- ATP + Formate + Tetrahydrofolate → ADP + Phosphate + 10-Formyltetrahydrofolate in the cytosol. Formate:tetrahydrofolate ligase (ADP-forming) (EC 6.3.4.3), encoded by FNNN01000012_1_44.
- H2O + 5-10-Methenyltetrahydrofolate ⇌ H+ + 10-Formyltetrahydrofolate in the cytosol. 5,10-Methenyltetrahydrofolate 5-hydrolase(decyclizing) (EC 3.5.4.9), encoded by FNNN01000015_1_2.
- NADP + 5-10-Methylenetetrahydrofolate ⇌ NADPH + 5-10-Methenyltetrahydrofolate in the cytosol. 5,10-methylenetetrahydrofolate:NADP+ oxidoreductase (EC 1.5.1.5), encoded by FNNN01000015_1_2.

Genes: FNNN01000012_1_44, FNNN01000015_1_2